1807500.0 (lanl/friendlyNets): Vitamin B6 metabolism
Organism: Branchiibius sp. NY16-3462-2
9 reactions and 7 genes.
The model file names no subsystems; reactions are grouped by the subsystem or pathway that their identifiers have in BiGG, VMH, KEGG or MetaCyc, so a group may be only a fragment of its pathway.

- Pyridoxol + NADP <-> Pyridoxal + NADPH + H+ in the cytosol. Pyridoxine:NADP+ 4-oxidoreductase (EC 1.1.1.65), encoded by KYH43559.1.
- ATP + Pyridoxal -> ADP + Pyridoxal phosphate + H+ in the cytosol. ATP:pyridoxal 5'-phosphotransferase (EC 2.7.1.35), encoded by KYH45169.1.
- 4-(Phosphonooxy)-threonine + H2O -> 4-Hydroxy-L-threonine + Phosphate in the cytosol. O-Phospho-4-hydroxy-L-threonine phospho-lyase (adding water) (EC 4.2.3.1), encoded by KYH46331.1.
- ATP + Pyridoxol -> Pyridoxine phosphate + ADP + H+ in the cytosol. ATP:pyridoxine 5'-phosphotransferase (EC 2.7.1.-, 2.7.1.35), encoded by KYH45169.1.
- O2 + Pyridoxine phosphate -> Pyridoxal phosphate + H2O2 in the cytosol. Pyridoxine 5-phosphate:oxygen oxidoreductase (deaminating) (EC 1.4.3.5), encoded by KYH44637.1.
- PM + ATP -> ADP + H+ + Pyridoxamine phosphate in the cytosol. ATP:pyridoxal 5'-phosphotransferase (EC 2.7.1.35), encoded by KYH45169.1.
- Pyridoxamine phosphate + H2O + O2 -> Pyridoxal phosphate + H2O2 + NH3 in the cytosol. Pyridoxamine-5'-phosphate:oxygen oxidoreductase (deaminating) (EC 1.4.3.5), encoded by KYH44637.1.
- L-Glutamine + Glyceraldehyde3-phosphate + D-Ribulose5-phosphate -> 3 H2O + Phosphate + Pyridoxal phosphate + L-Glutamate + H+ in the cytosol. Pyridoxal 5-phosphate synthase, encoded by KYH44720.1 or KYH44723.1.
- 2-Oxoglutarate + 4-(Phosphonooxy)-threonine <-> 2-Oxo-3-hydroxy-4-phosphobutanoate + L-Glutamate in the cytosol. O-Phospho-4-hydroxy-L-threonine:2-oxoglutarate aminotransferase (EC 2.6.1.52), encoded by KYH44638.1.

Genes: KYH44637.1, KYH43559.1, KYH45169.1, KYH46331.1, KYH44720.1, KYH44723.1, KYH44638.1